One subsystem of AGORA2 Clostridium botulinum F str Langeland, a genome-scale metabolic model of Clostridium botulinum F str Langeland, version 2.01: 3 reactions and 1 gene.

reaction | equation | compartment | EC | gene rule | PMID
3-fluorocyclohexadiene-cis,cis-1,2-diol-1-carboxylate:NAD+oxidoreductase (decarboxylating) | 3-Fluorocyclohexadiene-cis,cis-1,2-diol-1-carboxylate + Nicotinamide adenine dinucleotide → 3-Fluorocatechol + Carbon dioxide + Nicotinamide adenine dinucleotide - reduced | cytosol | - | CLI_RS06410 | -
4-fluorocyclohexadiene-cis,cis-1,2-diol-1-carboxylate:NAD+oxidoreductase (decarboxylating) | 4-Fluorocyclohexadiene-cis,cis-1,2-diol-1-carboxylate + Nicotinamide adenine dinucleotide ⇌ 4-Fluorocatechol + Carbon dioxide + Nicotinamide adenine dinucleotide - reduced | cytosol | - | CLI_RS06410 | -
5-Fluorocyclohexadiene-cis,cis-1,2-diol-1-carboxylate:NAD+oxidoreductase (decarboxylating) | 5-Fluorocyclohexadiene-cis,cis-1,2-diol-1-carboxylate + Nicotinamide adenine dinucleotide ⇌ 4-Fluorocatechol + Carbon dioxide + Nicotinamide adenine dinucleotide - reduced | cytosol | - | CLI_RS06410 | -

Subsystem: Fluorobenzoate degradation